Aminosugar metabolism in Escherichia coli KTE54
Subsystem of AGORA2 Escherichia coli KTE54, a genome-scale metabolic model of Escherichia coli KTE54, version 2.01. It holds 18 reactions and 29 genes.

- N-acetylneuraminate -> N-acetyl-D-mannosamine + Pyruvate in the cytosol. N-Acetylneuraminate lyase (EC 4.1.3.3), encoded by (WP_000224714.1 or A1SG_RS00230) or (WP_000224714.1 or A1SG_RS00230).
- N-acetyl-D-mannosamine + ATP -> N-acetyl-D-mannosamine 6-phosphate(2-) + ADP + proton in the cytosol. N-Acetyl-D-Mannosamine Kinase (EC 2.7.1.60), encoded by A1SG_RS00245 or WP_000209040.1.
- N-acetyl-D-mannosamine 6-phosphate(2-) <-> N-acetyl-D-glucosamine 6-phosphate(2-) in the cytosol. N-acetylmannosamine 6-phosphate epimerase (EC 5.1.3.9), encoded by A1SG_RS00240.
- N-acetyl-D-glucosamine 6-phosphate(2-) <-> N-Acetyl-D-glucosamine 1-phosphate in the cytosol. Phosphoacetylglucosamine Mutase (EC 5.4.2.3), encoded by WP_000816471.1 or A1SG_RS15770 or WP_000090575.1.
- N-Acetyl-D-glucosamine 1-phosphate + proton + UTP -> Diphosphate + UDP-N-acetyl-alpha-D-glucosamine(2-) in the cytosol. UDP-N-Acetylglucosamine Diphosphorylase (EC 2.7.7.23), encoded by 1182661.3.585_5_4.peg.
- UDP-N-acetyl-alpha-D-glucosamine(2-) <-> UDP-N-acetyl-D-mannosamine in the cytosol. UDP-N-acetylglucosamine 2-epimerase (EC 5.1.3.14), encoded by WP_001306792.1 or A1SG_RS18620.
- Water + 2 Nicotinamide adenine dinucleotide + UDP-N-acetyl-D-mannosamine -> 3 proton + 2 Nicotinamide adenine dinucleotide - reduced + UDP-N-acetyl-D-mannosaminouronate in the cytosol. UDP-N-acetyl-D-mannosamine oxidoreductase (EC 1.1.1.336), encoded by WP_000006621.1 or A1SG_RS18615.
- Water + UDP-N-acetyl-alpha-D-glucosamine(2-) <-> N-acetyl-D-mannosamine + proton + UDP in the cytosol. UDP-N-acetyl-D-glucosamine 2-epimerase (Hydrolysis) (EC 3.2.1.183, 5.1.3.14, 5.1.3.7), encoded by A1SG_RS18620 or WP_001306792.1.
- N-acetyl-D-mannosamine + hydrogenphosphate <-> N-acetyl-D-mannosamine 6-phosphate(2-) + Water in the cytosol. N-Acetyl-D-mannosamine 6-phosphate hydrolase, encoded by WP_001309561.1.
- UDP-N-acetyl-alpha-D-glucosamine(2-) <-> UDP-N-acetyl-D-galactosamine(2-) in the cytosol. UDP-N-Acetylglucosamine 4-Epimerase (EC 5.1.3.7), encoded by A1SG_RS11870 or (WP_001265443.1 or A1SG_RS11870).
- (R)-3-Hydroxytetradecanoyl-[acyl-carrier protein] + UDP-N-acetyl-alpha-D-glucosamine(2-) <-> acyl carrier protein + UDP-3-O-(3-hydroxytetradecanoyl)-N-acetylglucosamine in the cytosol. UDP-N-acetylglucosamine acyltransferase (EC 2.3.1.129), encoded by WP_000565966.1 or A1SG_RS14790.
- Phosphoenolpyruvate + UDP-N-acetyl-alpha-D-glucosamine(2-) <-> hydrogenphosphate + UDP-N-acetyl-3-O-(1-carboxyvinyl)-D-glucosamine in the cytosol. UDP-N-acetylglucosamine 1-carboxyvinyltransferase (EC 2.5.1.7), encoded by WP_000357259.1 or A1SG_RS00380.
- N-acetyl-D-glucosamine 6-phosphate(2-) + Water -> Acetate + D-Glucosamine 6-phosphate in the cytosol. N-Acetylglucosamine-6-Phosphate Deacetylase (EC 3.5.1.25), encoded by WP_000271154.1 or A1SG_RS12255 or WP_001309781.1.
- D-Glucosamine 6-phosphate + Water -> D-Fructose 6-phosphate + Ammonium in the cytosol. Glucosamine-6-Phosphate Deaminase (EC 3.5.99.6), encoded by WP_001237072.1 or A1SG_RS12250.
- D-Fructose 6-phosphate + L-glutamine -> D-Glucosamine 6-phosphate + L-glutamate in the cytosol. Glutamine-Fructose-6-Phosphate Transaminase (EC 2.6.1.16), encoded by 1182661.3.584.peg.
- N,N-diacetylchitobiose + Water <-> 2 N-acetyl-D-glucosamine in the cytosol. Hexosaminidase (EC 3.2.1.52), encoded by WP_000529284.1.
- UDP-glucosamine <-> UDP-galactosamine in the cytosol. UDPglucosamine 4-epimerase, encoded by A1SG_RS11870 or WP_001265443.1.
- ATP + D-Glucosamine -> ADP + D-Glucosamine 6-phosphate + proton in the cytosol. Hexokinase (D-Glucosamine:ATP) (EC 2.7.1.1, 2.7.1.8), encoded by A1SG_RS05390 or WP_001208153.1.

Genes: WP_000816471.1, A1SG_RS15770, WP_000090575.1, WP_000224714.1, A1SG_RS00230, WP_000271154.1, A1SG_RS12255, WP_001309781.1, WP_000529284.1, A1SG_RS00240, A1SG_RS00245, WP_000209040.1, WP_001309561.1, A1SG_RS11870, WP_001265443.1, WP_001237072.1, A1SG_RS12250, 1182661.3.584.peg, A1SG_RS05390, WP_001208153.1, WP_000006621.1, A1SG_RS18615, WP_001306792.1, A1SG_RS18620, WP_000565966.1, A1SG_RS14790, WP_000357259.1, A1SG_RS00380, 1182661.3.585_5_4.peg